Cholesterol metabolism in Anaerococcus tetradius MJR8151
Subsystem of AGORA2 Anaerococcus tetradius MJR8151, a genome-scale metabolic model of Anaerococcus tetradius MJR8151, version 2.01. It holds 4 reactions and 4 genes.

- Dimethylallyl diphosphate + Isopentenyl diphosphate → Geranyl diphosphate + Diphosphate in the cytosol. Dimethylallyltranstransferase (EC 2.5.1.1), encoded by unknown genes and HMPREF3200_RS05730 and unknown gene.
- Geranyl diphosphate + Isopentenyl diphosphate → Farnesyl diphosphate + Diphosphate in the cytosol. Geranyltranstransferase (EC 2.5.1.10), encoded by unknown genes and HMPREF3200_RS05730.
- Farnesyl diphosphate + Isopentenyl diphosphate → 2-trans,6-trans,10-trans-geranylgeranyl diphosphate(3-) + Diphosphate in the cytosol. Farnesyltranstransferase (EC 2.5.1.29), encoded by HMPREF3200_RS04380 or HMPREF3200_RS09345.
- Farnesyl diphosphate + Isopentenyl diphosphate → Diphosphate + trans,trans,cis-Geranylgeranyl diphosphate in the cytosol. Farnesyltranstransferase (Trans, Trans, Cis-Geranylgeranyl Diphosphate-Generating) (EC 2.5.1.-), encoded by HMPREF3200_RS08885.